De Novo Triacylglycerol Biosynthesis TG(a-25:0/i-17:0/i-15:0) (SMP0147162)

Organism: Mus musculus
Category: Metabolite Pathway / Metabolic

Description
A triglyceride (TG, triacylglycerol, TAG, or triacylglyceride) is an ester derived from glycerol and three fatty acids. Triglycerides are the main constituents of body fat in humans and other animals, as well as vegetable fat. They are also present in the blood to enable the bidirectional transference of adipose fat and blood glucose from the liver, and are a major component of human skin oils. (Wikipedia) De novo biosynthesis of triglycerides is also known as the phosphatidic acid pathway, and it is mainly associated with the liver and adipose tissue. All membrane-localized enzymes are coloured dark green in the image. First, dihydroxyacetone phosphate (or glycerone phosphate) from glycolysis is used by the cytosolic enzyme glycerol-3-phosphate dehydrogenase [NAD(+)] to synthesize sn-glycerol 3-phosphate. Second, the mitochondrial outer membrane enzyme glycerol-3-phosphate acyltransferase esterifies an acyl-group to the sn-1 position of sn-glycerol 3-phosphate to form 1-acyl-sn-glycerol 3-phosphate (lysophosphatidic acid or LPA). The next three steps are localized to the endoplasmic reticulum membrane. The enzyme 1-acyl-sn-glycerol-3-phosphate acyltransferase converts LPA into phosphatidic acid (1,2-diacyl-sn-glycerol 3-phosphate) by esterifying an acyl-group to the sn-2 position of the glycerol backbone. Next, magnesium-dependent phosphatidate phosphatase catalyzes the conversion of phosphatidic acid into diacylglycerol. Last, the enzyme diacylglycerol O-acyltransferase synthesizes triacylglycerol from diacylglycerol and a fatty acyl-CoA.

Reactions among these elements
1. Dihydroxyacetone phosphate + NADH => Glycerol 3-phosphate + NAD; catalysed by Glycerol-3-phosphate dehydrogenase [NAD(+)], cytoplasmic (Gpd1)
2. Anteisopentacosanoyl-CoA + Glycerol 3-phosphate => Coenzyme A + LysoPA(a-25:0/0:0); catalysed by Glycerol-3-phosphate acyltransferase (Gpam)
3. LysoPA(a-25:0/0:0) + Isoheptadecanoyl-CoA => Coenzyme A + PA(a-25:0/i-17:0); catalysed by 1-Acyl-sn-glycerol-3-phosphate acyltransferase (Agpat2)
4. PA(a-25:0/i-17:0) + Water => DG(a-25:0/i-17:0/0:0) + Phosphate; catalysed by Phosphatidate phosphatase (Lpin1)
5. DG(a-25:0/i-17:0/0:0) + Isopentadecanoyl-CoA => TG(a-25:0/i-17:0/i-15:0) + Coenzyme A; catalysed by Diacylglycerol O-acyltransferase

Proteins
Glycerol-3-phosphate dehydrogenase [NAD(+)], cytoplasmic (Gpd1, P13707)

Metabolites
Anteisopentacosanoyl-CoA; Coenzyme A; DG(a-25:0/i-17:0/0:0); Dihydroxyacetone phosphate; Glycerol 3-phosphate; Hydrogen Ion; Isoheptadecanoyl-CoA; Isopentadecanoyl-CoA; LysoPA(a-25:0/0:0); NAD; NADH; PA(a-25:0/i-17:0); Phosphate; TG(a-25:0/i-17:0/i-15:0); Water

References
PMID 3027100, PMID 3755721, PMID 3015943, PMID 1721057, PMID 16682971, PMID 16141072, PMID 9299423, PMID 14656967, PMID 15367102, PMID 11792863, PMID 11138012, PMID 9789033